# Carbon metabolism - Bradyrhizobium zaerense LLZ17
KEGG pathway bral01200
Organism: Bradyrhizobium zaerense LLZ17
Derived from the reference map by orthology, which does not show that the pathway is active here.
Only part of this genome's gene assignments is listed here.
Class: Pathway map

Glycolysis, core module involving three-carbon compounds (module M00002, partly present)
(1) Glycerone phosphate <=> D-Glyceraldehyde 3-phosphate. D-Glyceraldehyde 3-phosphate <=> Glycerone phosphate (R01015, EC 5.3.1.1). Catalysed by triosephosphate isomerase (TIM): tpiA (AB8Z38_05475).
(2) D-Glyceraldehyde 3-phosphate <=> 3-Phospho-D-glyceroyl phosphate. D-Glyceraldehyde 3-phosphate + Orthophosphate + NAD+ <=> 3-Phospho-D-glyceroyl phosphate + NADH + H+ (R01061, EC 1.2.1.12). Catalysed by glyceraldehyde 3-phosphate dehydrogenase (phosphorylating): gap (AB8Z38_18610).
(3) 3-Phospho-D-glyceroyl phosphate <=> 3-Phospho-D-glycerate. Reaction R01512.
(4) 3-Phospho-D-glycerate <=> 2-Phospho-D-glycerate. 2-Phospho-D-glycerate <=> 3-Phospho-D-glycerate (R01518, EC 5.4.2.11). Catalysed by 2,3-bisphosphoglycerate-dependent phosphoglycerate mutase: AB8Z38_23795.
(5) 2-Phospho-D-glycerate <=> Phosphoenolpyruvate. Reaction R00658.
(6) Phosphoenolpyruvate => Pyruvate. ATP + Pyruvate <=> ADP + Phosphoenolpyruvate (R00200, EC 2.7.1.40). Catalysed by pyruvate kinase: pyk (AB8Z38_31165).

Glycine cleavage system (module M00621, partly present)
(1) Glycine + Lipoylprotein => [Protein]-S8-aminomethyldihydrolipoyllysine + CO2. Reaction R03425.
(2) [Protein]-S8-aminomethyldihydrolipoyllysine + Tetrahydrofolate <=> Dihydrolipoylprotein + 5,10-Methylenetetrahydrofolate + Ammonia (R04125, EC 2.1.2.10). Catalysed by glycine cleavage system T protein (aminomethyltransferase): gcvT (AB8Z38_01325).
(3) Dihydrolipoylprotein => Lipoylprotein. Dihydrolipoylprotein + NAD+ <=> Lipoylprotein + NADH + H+ (R03815, EC 1.8.1.4). Catalysed by dihydrolipoyl dehydrogenase: lpdA (AB8Z38_22340).
(4) From the substrate of step 2: Glycine + Tetrahydrofolate => Ammonia + 5,10-Methylenetetrahydrofolate. Glycine + Tetrahydrofolate + NAD+ <=> 5,10-Methylenetetrahydrofolate + Ammonia + CO2 + NADH + H+ (R01221, EC 1.4.1.27). Catalysed by dihydrolipoyl dehydrogenase: lpdA; glycine cleavage system T protein (aminomethyltransferase): gcvT.

Pentose phosphate pathway, oxidative phase, glucose-6P => ribulose-5P (module M00006, partly present)
(1) beta-D-Glucose 6-phosphate => D-Glucono-1,5-lactone 6-phosphate. Reaction R02736 or R10907.
(2) D-Glucono-1,5-lactone 6-phosphate => 6-Phospho-D-gluconate. Reaction R02035.
(3) 6-Phospho-D-gluconate => D-Ribulose 5-phosphate. 6-Phospho-D-gluconate + NADP+ <=> D-Ribulose 5-phosphate + CO2 + NADPH + H+ (R01528, EC 1.1.1.44). Catalysed by 6-phosphogluconate dehydrogenase: gnd (AB8Z38_32165). Alternatively: 6-Phospho-D-gluconate + NAD+ <=> D-Ribulose 5-phosphate + CO2 + NADH + H+ (R10221, EC 1.1.1.343). Catalysed by 6-phosphogluconate dehydrogenase: gnd.

Further reactions
  Acetyl-CoA => Malonyl-CoA. ATP + Acetyl-CoA + HCO3- <=> ADP + Orthophosphate + Malonyl-CoA (R00742, EC 6.4.1.2). Catalysed by acetyl-CoA carboxylase, biotin carboxylase subunit: accC (AB8Z38_07900).
  Fumarate <=> (S)-Malate. (S)-Malate <=> Fumarate + H2O (R01082, EC 4.2.1.2). Catalysed by fumarate hydratase, class II: fumC (AB8Z38_33245).
  Succinate <=> Succinyl-CoA. ATP + Succinate + CoA <=> ADP + Orthophosphate + Succinyl-CoA (R00405, EC 6.2.1.5). Catalysed by succinyl-CoA synthetase alpha subunit: sucD (AB8Z38_22365); succinyl-CoA synthetase beta subunit: sucC (AB8Z38_22375).
  D-Ribose 5-phosphate <=> D-Ribulose 5-phosphate (R01056, EC 5.3.1.6). Catalysed by ribose 5-phosphate isomerase A: rpiA (AB8Z38_10080).
  Pyruvate => Phosphoenolpyruvate. ATP + Pyruvate + Orthophosphate <=> AMP + Phosphoenolpyruvate + Diphosphate (R00206, EC 2.7.9.1). Catalysed by pyruvate, orthophosphate dikinase: ppdK (AB8Z38_14765).
  Glyoxylate + L-Glutamate => 2-Oxoglutarate + Glycine. Glycine + 2-Oxoglutarate <=> Glyoxylate + L-Glutamate (R00372, EC 2.6.1.44). Catalysed by alanine-glyoxylate transaminase / serine-glyoxylate transaminase / serine-pyruvate transaminase: AB8Z38_22030, AB8Z38_37120.
  Glyoxylate => Glycine. L-Alanine + Glyoxylate <=> Pyruvate + Glycine (R00369, EC 2.6.1.44). Catalysed by alanine-glyoxylate transaminase / serine-glyoxylate transaminase / serine-pyruvate transaminase: AB8Z38_22030, AB8Z38_37120.
  L-Serine + Glyoxylate <=> Hydroxypyruvate + Glycine (R00588, EC 2.6.1.45). Catalysed by alanine-glyoxylate transaminase / serine-glyoxylate transaminase / serine-pyruvate transaminase: AB8Z38_22030, AB8Z38_37120.
  10-Formyltetrahydrofolate => 5,10-Methenyltetrahydrofolate. 5,10-Methenyltetrahydrofolate + H2O <=> 10-Formyltetrahydrofolate + H+ (R01655, EC 3.5.4.9). Catalysed by methylenetetrahydrofolate dehydrogenase (NADP+) / methenyltetrahydrofolate cyclohydrolase: folD (AB8Z38_22815).
  5,10-Methenyltetrahydrofolate => 5,10-Methylenetetrahydrofolate. 5,10-Methylenetetrahydrofolate + NADP+ <=> 5,10-Methenyltetrahydrofolate + NADPH (R01220, EC 1.5.1.5). Catalysed by methylenetetrahydrofolate dehydrogenase (NADP+) / methenyltetrahydrofolate cyclohydrolase: folD.
  2-Dehydro-3-deoxy-6-phospho-D-gluconate <=> D-Glyceraldehyde 3-phosphate + Pyruvate (R05605, EC 4.1.2.14). Catalysed by 2-dehydro-3-deoxyphosphogluconate aldolase / (4S)-4-hydroxy-2-oxoglutarate aldolase: eda (AB8Z38_09390).
  O-Phospho-L-serine => L-Serine. O-Phospho-L-serine + H2O <=> L-Serine + Orthophosphate (R00582, EC 3.1.3.3). Catalysed by phosphoserine phosphatase: serB (AB8Z38_33315).
  L-Serine => O-Acetyl-L-serine. L-Serine + Acetyl-CoA <=> O-Acetyl-L-serine + CoA (R00586, EC 2.3.1.30). Catalysed by serine O-acetyltransferase: cysE (AB8Z38_02120).
  Pyruvate => Acetyl-CoA. Pyruvate + CoA + NAD+ <=> Acetyl-CoA + CO2 + NADH + H+ (R00209, EC 1.2.1.104). Catalysed by dihydrolipoyl dehydrogenase: lpdA.
  2-Oxoglutarate => Succinyl-CoA. 2-Oxoglutarate + CoA + NAD+ <=> Succinyl-CoA + CO2 + NADH + H+ (R08549, EC 1.2.1.105). Catalysed by dihydrolipoyl dehydrogenase: lpdA; 2-oxoglutarate dehydrogenase E2 component (dihydrolipoamide succinyltransferase): odhB (AB8Z38_22355).
  Formate => CO2. Formate + NAD+ <=> H+ + CO2 + NADH (R00519, EC 1.17.1.9). Catalysed by formate dehydrogenase beta subunit: AB8Z38_16150.
  Formamide => Formate + Ammonia. Formamide + H2O <=> Formate + Ammonia (R00524, EC 3.5.1.49). Catalysed by formamidase: fmdA (AB8Z38_25175).

Modules complete in this genome
  Citrate cycle, second carbon oxidation, 2-oxoglutarate => oxaloacetate (M00011)
